NAD/NADP-NADH/NADPH cytosolic interconversion (yeast) in Blautia hansenii DSM 20583
Subsystem of Generated by homology with MetaCyc database (JunGeng/Microbiota-D3), a genome-scale metabolic model of Blautia hansenii DSM 20583. It holds 3 reactions and 2 genes.

1. isocitrate dehydrogenase;NADP-dependent isocitrate dehydrogenase;NADP+-dependent isocitrate dehydrogenase, EC 1.1.1.42
   NADP+ + D-threo-isocitrate <-> 2-oxoglutarate + CO2 + NADPH  (system)
   Genes: CGC63_RS07530

2. NADH kinase, EC 2.7.1.86
   ATP + NADH -> ADP + NADPH + H+  (system)
   Genes: CGC63_RS10620

3. NAD kinase;NAD(+) kinase, EC 2.7.1.23
   ATP + NAD+ -> ADP + NADP+ + H+  (system)
   Genes: CGC63_RS10620

Genes: CGC63_RS07530, CGC63_RS10620